model_Tgondii_sampler (BioSystemsUM/merlinv4_paper): Metabolic pathways (part 4 of 4)
Organism: Toxoplasma gondii ME49
700 reactions and 485 genes.

reaction | equation | compartment | EC | gene rule | PMID
R04740__in: (S)-3-Hydroxytetradecanoyl-CoA <=> trans-Tetradec-2-enoyl-CoA + H2O | (S)-3-Hydroxytetradecanoyl-CoA <-> H2O + trans-Tetradec-2-enoyl-CoA | inside | 4.2.1.74, 4.2.1.17 | TGME49_317705 or TGME49_242390 | -
R07406__in: 2-Amino-3-oxo-4-phosphonooxybutyrate <=> 3-Amino-2-oxopropyl phosphate + CO2 | 2-Amino-3-oxo-4-phosphonooxybutyrate <-> 3-Amino-2-oxopropyl phosphate + CO2 | inside | 1.1.1.262 | - | -
R00335__in: GTP + H2O <=> GDP + Orthophosphate | H2O + GTP <-> GDP + Orthophosphate | inside | 3.6.1.5, 3.6.5.6, 3.6.5.5, 3.6.5.4, 3.6.5.3, 3.6.5.2, 3.6.5.1 | TGME49_267810 or TGME49_235970 or TGME49_249170 or DRPA [TGME49_267800] or TGME49_299250 or TGME49_214770 or TGME49_307800 or TGME49_214270 or TGME49_257340 | -
R04424__in: 2-Methylcitrate <=> (Z)-But-2-ene-1,2,3-tricarboxylate + H2O | 2-Methylcitrate <-> H2O + (Z)-But-2-ene-1,2,3-tricarboxylate | inside | 4.2.1.79 | TGME49_213680 | -
R03856__in: Lauroyl-CoA + NADP+ <=> 2-trans-Dodecenoyl-CoA + NADPH + H+ | NADP+ + Lauroyl-CoA <-> H+ + NADPH + 2-trans-Dodecenoyl-CoA | inside | 1.3.1.38, 1.3.1.8 | TGME49_289240 | -
R03857__in: Lauroyl-CoA + FAD <=> 2-trans-Dodecenoyl-CoA + FADH2 | FAD + Lauroyl-CoA <-> FADH2 + 2-trans-Dodecenoyl-CoA | inside | 1.3.8.7, 1.3.8.8, 1.3.3.6 | TGME49_315480 or TGME49_247500 | -
R04170__in: (S)-3-Hydroxydodecanoyl-CoA <=> 2-trans-Dodecenoyl-CoA + H2O | (S)-3-Hydroxydodecanoyl-CoA <-> H2O + 2-trans-Dodecenoyl-CoA | inside | 4.2.1.74, 4.2.1.17 | TGME49_242390 or TGME49_317705 | -
R02404__in: ATP + Itaconate + CoA <=> ADP + Orthophosphate + Itaconyl-CoA | Itaconate + ATP + CoA <-> ADP + Itaconyl-CoA + Orthophosphate | inside | 6.2.1.5 | SCSA [TGME49_290600] or TGME49_309752 | -
R05000__in: all-trans-Polyprenyl diphosphate + 4-Hydroxybenzoate <=> 4-Hydroxy-3-polyprenylbenzoate + Diphosphate | 4-Hydroxybenzoate + all-trans-Polyprenyl diphosphate <-> Diphosphate + 4-Hydroxy-3-polyprenylbenzoate | inside | 2.5.1.39 | TGME49_259130 | -
R03430__in: 1D-myo-Inositol 1,3,4,5-tetrakisphosphate + H2O <=> 1D-myo-Inositol 1,3,4-trisphosphate + Orthophosphate | H2O + 1D-myo-Inositol 1,3,4,5-tetrakisphosphate <-> 1D-myo-Inositol 1,3,4-trisphosphate + Orthophosphate | inside | 3.1.3.56 | TGME49_245550 or TGME49_293190 or TGME49_288800 | -
R04955__in: Hexanoyl-[acp] + NAD+ <=> trans-Hex-2-enoyl-[acp] + NADH + H+ | Hexanoyl-[acp] + NAD+ <-> H+ + trans-Hex-2-enoyl-[acp] + NADH | inside | 1.3.1.9 | ENR [TGME49_251930] | -
R04956__in: Hexanoyl-[acp] + NADP+ <=> trans-Hex-2-enoyl-[acp] + NADPH + H+ | Hexanoyl-[acp] + NADP+ <-> H+ + trans-Hex-2-enoyl-[acp] + NADPH | inside | 1.3.1.104, 1.3.1.10, 1.3.1.39, 2.3.1.86, 2.3.1.85 | TGME49_234460 | -
R04954__in: (R)-3-Hydroxyhexanoyl-[acp] <=> trans-Hex-2-enoyl-[acp] + H2O | (R)-3-Hydroxyhexanoyl-[acp] <-> H2O + trans-Hex-2-enoyl-[acp] | inside | 4.2.1.59, 2.3.1.86, 2.3.1.85 | TGME49_321570 | -
R09981__in: (Z)-3-Ureidoacrylate peracid + NADH + H+ <=> Ureidoacrylate + NAD+ + H2O | H+ + NADH + (Z)-3-Ureidoacrylate peracid <-> H2O + NAD+ + Ureidoacrylate | inside | - | - | -
R03089__in: Estradiol-17beta + H+ + Oxygen + NADPH <=> Estriol + NADP+ + H2O | Oxygen + H+ + NADPH + Estradiol-17beta <-> H2O + NADP+ + Estriol | inside | 1.14.14.1 | TGME49_315770 | -
R04754__in: Decanoyl-CoA + FAD <=> trans-Dec-2-enoyl-CoA + FADH2 | FAD + Decanoyl-CoA <-> FADH2 + trans-Dec-2-enoyl-CoA | inside | 1.3.8.7, 1.3.8.8, 1.3.3.6 | TGME49_315480 or TGME49_247500 | -
R04753__in: Decanoyl-CoA + NADP+ <=> trans-Dec-2-enoyl-CoA + NADPH + H+ | NADP+ + Decanoyl-CoA <-> H+ + NADPH + trans-Dec-2-enoyl-CoA | inside | 1.3.1.38, 1.3.1.8 | TGME49_289240 | -
R04744__in: (S)-Hydroxydecanoyl-CoA <=> trans-Dec-2-enoyl-CoA + H2O | (S)-Hydroxydecanoyl-CoA <-> H2O + trans-Dec-2-enoyl-CoA | inside | 4.2.1.74, 4.2.1.17 | TGME49_242390 or TGME49_317705 | -
R04568__in: (3R)-3-Hydroxytetradecanoyl-[acyl-carrier protein] <=> trans-Tetradec-2-enoyl-[acp] + H2O | (3R)-3-Hydroxytetradecanoyl-[acyl-carrier protein] <-> H2O + trans-Tetradec-2-enoyl-[acp] | inside | 4.2.1.59, 2.3.1.86, 2.3.1.85 | TGME49_321570 | -
R04967__in: Tetradecanoyl-[acp] + NADP+ <=> trans-Tetradec-2-enoyl-[acp] + NADPH + H+ | Tetradecanoyl-[acp] + NADP+ <-> H+ + trans-Tetradec-2-enoyl-[acp] + NADPH | inside | 1.3.1.104, 1.3.1.10, 1.3.1.39, 2.3.1.86, 2.3.1.85 | TGME49_234460 | -
R04966__in: Tetradecanoyl-[acp] + NAD+ <=> trans-Tetradec-2-enoyl-[acp] + NADH + H+ | Tetradecanoyl-[acp] + NAD+ <-> H+ + trans-Tetradec-2-enoyl-[acp] + NADH | inside | 1.3.1.9 | ENR [TGME49_251930] | -
R01845__in: Sedoheptulose 1,7-bisphosphate + H2O <=> Sedoheptulose 7-phosphate + Orthophosphate | H2O + Sedoheptulose 1,7-bisphosphate <-> Orthophosphate + Sedoheptulose 7-phosphate | inside | 3.1.3.11, 3.1.3.37 | TGME49_247510 or TGME49_205380 or TGME49_235700 | -
R01151__in: Putrescine + Oxygen + H2O <=> 4-Aminobutyraldehyde + Ammonia + Hydrogen peroxide | H2O + Oxygen + Putrescine <-> Ammonia + 4-Aminobutyraldehyde + Hydrogen peroxide | inside | 1.4.3.10, 1.4.3.22 | TGME49_286782 | -
R05202__in: Phytic acid + ADP <=> 1D-myo-Inositol 1,3,4,5,6-pentakisphosphate + ATP | Phytic acid + ADP <-> 1D-myo-Inositol 1,3,4,5,6-pentakisphosphate + ATP | inside | 2.7.1.158 | TGME49_225200 or TGME49_225190 | -
R03758__in: Aminoacetone + CO2 <=> L-2-Amino-3-oxobutanoic acid | Aminoacetone + CO2 <-> L-2-Amino-3-oxobutanoic acid | inside | 1.1.1.381 | - | -
R04537__in: (3R)-3-Hydroxyoctanoyl-[acyl-carrier protein] <=> trans-Oct-2-enoyl-[acp] + H2O | (3R)-3-Hydroxyoctanoyl-[acyl-carrier protein] <-> H2O + trans-Oct-2-enoyl-[acp] | inside | 4.2.1.59, 2.3.1.86, 2.3.1.85 | TGME49_321570 | -
R04959__in: Octanoyl-[acp] + NADP+ <=> trans-Oct-2-enoyl-[acp] + NADPH + H+ | NADP+ + Octanoyl-[acp] <-> H+ + NADPH + trans-Oct-2-enoyl-[acp] | inside | 1.3.1.104, 1.3.1.10, 1.3.1.39, 2.3.1.86, 2.3.1.85 | TGME49_234460 | -
R04958__in: Octanoyl-[acp] + NAD+ <=> trans-Oct-2-enoyl-[acp] + NADH + H+ | NAD+ + Octanoyl-[acp] <-> H+ + NADH + trans-Oct-2-enoyl-[acp] | inside | 1.3.1.9 | ENR [TGME49_251930] | -
R03283__in: 4-Trimethylammoniobutanal + NAD+ + H2O <=> 4-Trimethylammoniobutanoate + NADH + H+ | H2O + NAD+ + 4-Trimethylammoniobutanal <-> H+ + NADH + 4-Trimethylammoniobutanoate | inside | 1.2.1.47, 1.2.1.3 | TGME49_288450 or TGME49_264000 | -
R05233__in: trans-3-Chloro-2-propene-1-ol + NAD+ <=> trans-3-Chloroallyl aldehyde + NADH + H+ | trans-3-Chloro-2-propene-1-ol + NAD+ <-> H+ + trans-3-Chloroallyl aldehyde + NADH | inside | 1.1.1.1 | TGME49_311780 | -
R05237__in: trans-3-Chloroallyl aldehyde + H2O <=> trans-3-Chloroacrylic acid + 2 H+ | H2O + trans-3-Chloroallyl aldehyde <-> 2 H+ + trans-3-Chloroacrylic acid | inside | 1.2.1.3 | TGME49_264000 or TGME49_288450 | -
R01771__in: ATP + L-Homoserine <=> ADP + O-Phospho-L-homoserine | ATP + L-Homoserine <-> ADP + O-Phospho-L-homoserine | inside | 2.7.1.39 | TGME49_216640 | -
R01466__in: O-Phospho-L-homoserine + H2O <=> L-Threonine + Orthophosphate | H2O + O-Phospho-L-homoserine <-> L-Threonine + Orthophosphate | inside | 4.2.3.1 | TGME49_220840 | -
R00187__in: P1,P3-Bis(5'-adenosyl) triphosphate + H2O <=> ADP + AMP | H2O + P1,P3-Bis(5'-adenosyl) triphosphate <-> AMP + ADP | inside | 3.6.1.29 | TGME49_225420 or TGME49_243580 | -
R02493__in: ATP + Pyridoxamine <=> ADP + Pyridoxamine phosphate | ATP + Pyridoxamine <-> ADP + Pyridoxamine phosphate | inside | 2.7.1.35 | TGME49_297080 or TGME49_214300 | -
R04724__in: Dodecanoyl-[acyl-carrier protein] + NAD+ <=> trans-Dodec-2-enoyl-[acp] + NADH + H+ | NAD+ + Dodecanoyl-[acyl-carrier protein] <-> H+ + NADH + trans-Dodec-2-enoyl-[acp] | inside | 1.3.1.9 | ENR [TGME49_251930] | -
R04725__in: Dodecanoyl-[acyl-carrier protein] + NADP+ <=> trans-Dodec-2-enoyl-[acp] + NADPH + H+ | NADP+ + Dodecanoyl-[acyl-carrier protein] <-> H+ + NADPH + trans-Dodec-2-enoyl-[acp] | inside | 1.3.1.104, 1.3.1.10, 1.3.1.39, 2.3.1.86, 2.3.1.85 | TGME49_234460 | -
R04965__in: (R)-3-Hydroxydodecanoyl-[acp] <=> trans-Dodec-2-enoyl-[acp] + H2O | (R)-3-Hydroxydodecanoyl-[acp] <-> H2O + trans-Dodec-2-enoyl-[acp] | inside | 4.2.1.59, 2.3.1.86, 2.3.1.85 | TGME49_321570 | -
R09726__in: ATP + Molybdopterin <=> Diphosphate + Adenylated molybdopterin | ATP + Molybdopterin <-> Diphosphate + Adenylated molybdopterin | inside | 2.7.7.75 | TGME49_293480 | -
R00104__in: ATP + NAD+ <=> ADP + NADP+ | ATP + NAD+ <-> ADP + NADP+ | inside | 2.7.1.23 | POLR3H [TGME49_292300] or TGME49_244700 | -
R01714__in: 5-O-(1-Carboxyvinyl)-3-phosphoshikimate <=> Chorismate + Orthophosphate | 5-O-(1-Carboxyvinyl)-3-phosphoshikimate <-> Chorismate + Orthophosphate | inside | 4.2.3.5 | TGME49_201380 | -
R10092__in: HCO3- + H+ <=> CO2 + H2O | H+ + HCO3- <-> H2O + CO2 | inside | 4.2.1.1 | TGME49_297070 or TGME49_259950 | -
R00434__in: GTP <=> 3',5'-Cyclic GMP + Diphosphate | GTP <-> Diphosphate + 3',5'-Cyclic GMP | inside | 4.6.1.2, 4.6.1.1 | TGME49_247690 or TGME49_230555 or TGME49_270865 or TGME49_224190 or TGME49_261490 or TGME49_247450 or TGME49_254370 or TGME49_294930 or TGME49_289170 | -
R04224__in: 2-Methylprop-2-enoyl-CoA + H2O <=> (S)-3-Hydroxyisobutyryl-CoA | H2O + 2-Methylprop-2-enoyl-CoA <-> (S)-3-Hydroxyisobutyryl-CoA | inside | 4.2.1.17 | TGME49_317705 or TGME49_242390 | -
R05064__in: (S)-3-Hydroxyisobutyryl-CoA + H2O <=> CoA + (S)-3-Hydroxyisobutyrate | (S)-3-Hydroxyisobutyryl-CoA + H2O <-> (S)-3-Hydroxyisobutyrate + CoA | inside | 3.1.2.4 | TGME49_294190 or TGME49_224090 | -
R05066__in: (S)-3-Hydroxyisobutyrate + NAD+ <=> (S)-Methylmalonate semialdehyde + NADH + H+ | (S)-3-Hydroxyisobutyrate + NAD+ <-> H+ + NADH + (S)-Methylmalonate semialdehyde | inside | 1.1.1.31, 1.1.1.35 | TGME49_272410 | -
R03869__in: (S)-Methylmalonate semialdehyde + NAD+ + H2O <=> Methylmalonate + NADH + H+ | H2O + NAD+ + (S)-Methylmalonate semialdehyde <-> H+ + NADH + Methylmalonate | inside | 1.2.1.3 | TGME49_288450 or TGME49_264000 | -
R00160__in: FAD + H2O <=> AMP + FMN | H2O + FAD <-> AMP + FMN | inside | 3.6.1.9, 3.6.1.18 | TGME49_225810 or TGME49_202300 | -
R00161__in: ATP + FMN <=> Diphosphate + FAD | ATP + FMN <-> Diphosphate + FAD | inside | 2.7.7.2 | TGME49_214280 | -
R00549__in: ATP + Riboflavin <=> ADP + FMN | Riboflavin + ATP <-> ADP + FMN | inside | 2.7.1.26 | TGME49_216740 | -
R00548__in: FMN + H2O <=> Riboflavin + Orthophosphate | H2O + FMN <-> Riboflavin + Orthophosphate | inside | 3.1.3.102, 3.1.3.2 | TGME49_228160 or GAP50 [TGME49_219320] or TGME49_297650 or IMC2A [TGME49_228170] | -
R04639__in: 7,8-Dihydroneopterin 3'-triphosphate + H2O <=> 2,5-Diamino-6-(5'-triphosphoryl-3',4'-trihydroxy-2'-oxopentyl)-amino-4-oxopyrimidine | H2O + 7,8-Dihydroneopterin 3'-triphosphate <-> 2,5-Diamino-6-(5'-triphosphoryl-3',4'-trihydroxy-2'-oxopentyl)-amino-4-oxopyrimidine | inside | 3.5.4.16 | TGME49_253780 | -
R05048__in: 2,5-Diaminopyrimidine nucleoside triphosphate <=> 2,5-Diamino-6-(5'-triphosphoryl-3',4'-trihydroxy-2'-oxopentyl)-amino-4-oxopyrimidine | 2,5-Diaminopyrimidine nucleoside triphosphate <-> 2,5-Diamino-6-(5'-triphosphoryl-3',4'-trihydroxy-2'-oxopentyl)-amino-4-oxopyrimidine | inside | 3.5.4.16 | TGME49_253780 | -
R07893__in: 3-Hydroxy-OPC6-CoA <=> trans-2-Enoyl-OPC6-CoA + H2O | 3-Hydroxy-OPC6-CoA <-> H2O + trans-2-Enoyl-OPC6-CoA | inside | 4.2.1.74, 4.2.1.17 | TGME49_242390 or TGME49_317705 | -
R07892__in: OPC6-CoA + FAD <=> trans-2-Enoyl-OPC6-CoA + FADH2 | OPC6-CoA + FAD <-> trans-2-Enoyl-OPC6-CoA + FADH2 | inside | 1.3.3.6 | TGME49_315480 or TGME49_247500 | -
R11576__in: (10aS)-10,10a-Dihydrophenazine-1-carboxylate <=> 5,10-Dihydrophenazine-1-carboxylate | (10aS)-10,10a-Dihydrophenazine-1-carboxylate <-> 5,10-Dihydrophenazine-1-carboxylate | inside | - | - | -
R11577__in: 5,10-Dihydrophenazine-1-carboxylate + Oxygen <=> Phenazine-1-carboxylate + Hydrogen peroxide | Oxygen + 5,10-Dihydrophenazine-1-carboxylate <-> Phenazine-1-carboxylate + Hydrogen peroxide | inside | - | - | -
R07950__in: (6Z,9Z,12Z,15Z,18Z)-Tetracosapentaenoyl-CoA + Oxygen <=> (2E,6Z,9Z,12Z,15Z,18Z)-Tetracosahexaenoyl-CoA + Hydrogen peroxide | Oxygen + (6Z,9Z,12Z,15Z,18Z)-Tetracosapentaenoyl-CoA <-> Hydrogen peroxide + (2E,6Z,9Z,12Z,15Z,18Z)-Tetracosahexaenoyl-CoA | inside | 1.3.3.6 | TGME49_247500 or TGME49_315480 | -
R00103__in: NAD+ + H2O <=> AMP + Nicotinamide D-ribonucleotide | H2O + NAD+ <-> AMP + Nicotinamide D-ribonucleotide | inside | 3.6.1.9, 3.6.1.22 | TGME49_225810 or TGME49_202300 | -
R00137__in: ATP + Nicotinamide D-ribonucleotide <=> Diphosphate + NAD+ | ATP + Nicotinamide D-ribonucleotide <-> Diphosphate + NAD+ | inside | 2.7.7.18, 2.7.7.1 | TGME49_305840 | -
R06942__in: 5-Carboxy-2-pentenoyl-CoA + H2O <=> (3S)-3-Hydroxyadipyl-CoA | 5-Carboxy-2-pentenoyl-CoA + H2O <-> (3S)-3-Hydroxyadipyl-CoA | inside | 4.2.1.17 | TGME49_224090 | -
R00089__in: ATP <=> 3',5'-Cyclic AMP + Diphosphate | ATP <-> Diphosphate + 3',5'-Cyclic AMP | inside | 4.6.1.1 | TGME49_294930 or TGME49_289170 or TGME49_270865 or TGME49_230555 | -
R00191__in: 3',5'-Cyclic AMP + H2O <=> AMP | H2O + 3',5'-Cyclic AMP <-> AMP | inside | 3.1.4.17, 3.1.4.53 | TGME49_229405 or TGME49_257080 or TGME49_258508 or TGME49_220420 | -
R03158__in: 3-Hydroxypropanoate + CoA <=> 3-Hydroxypropionyl-CoA + H2O | 3-Hydroxypropanoate + CoA <-> H2O + 3-Hydroxypropionyl-CoA | inside | 3.1.2.4 | TGME49_294190 or TGME49_224090 | -
R03672__in: L-Dopachrome + 3,4-Dihydroxy-L-phenylalanine <=> 2-Carboxy-2,3-dihydro-5,6-dihydroxyindole + Dopaquinone | L-Dopachrome + 3,4-Dihydroxy-L-phenylalanine <-> 2-Carboxy-2,3-dihydro-5,6-dihydroxyindole + Dopaquinone | inside | - | - | -
R02962__in: Dopaquinone <=> 2-Carboxy-2,3-dihydro-5,6-dihydroxyindole | Dopaquinone <-> 2-Carboxy-2,3-dihydro-5,6-dihydroxyindole | inside | - | - | -
R03845__in: Chlorophyllide + NADP+ <=> Protochlorophyllide + NADPH + H+ | Chlorophyllide + NADP+ <-> Protochlorophyllide + H+ + NADPH | inside | 1.3.1.33 | TGME49_309265 | -
R10208__in: (3R)-3-Hydroxyacyl-[acyl-carrier protein] <=> trans-2,3-Dehydroacyl-[acyl-carrier protein] + H2O | (3R)-3-Hydroxyacyl-[acyl-carrier protein] <-> H2O + trans-2,3-Dehydroacyl-[acyl-carrier protein] | inside | 4.2.1.59 | TGME49_321570 | -
R01325__in: Citrate <=> cis-Aconitate + H2O | Citrate <-> H2O + cis-Aconitate | inside | 4.2.1.3 | TGME49_226730 | -
R01900__in: Isocitrate <=> cis-Aconitate + H2O | Isocitrate <-> H2O + cis-Aconitate | inside | 4.2.1.3 | TGME49_226730 | -
R06521__in: Sphingosine 1-phosphate + H2O <=> Sphingosine + Orthophosphate | H2O + Sphingosine 1-phosphate <-> Sphingosine + Orthophosphate | inside | 3.1.3.4 | TGME49_230690 or TGME49_247360 | -
R00122__in: ADP + H2O <=> AMP + Orthophosphate | H2O + ADP <-> AMP + Orthophosphate | inside | 3.6.1.5 | TGME49_307800 or TGME49_299250 | -
R02150__in: Histamine + Oxygen + H2O <=> Imidazole-4-acetaldehyde + Ammonia + Hydrogen peroxide | H2O + Oxygen + Histamine <-> Ammonia + Hydrogen peroxide + Imidazole-4-acetaldehyde | inside | 1.4.3.22 | TGME49_286782 | -
R04065__in: Imidazole-4-acetaldehyde + NAD+ + H2O <=> Imidazole-4-acetate + NADH + H+ | H2O + NAD+ + Imidazole-4-acetaldehyde <-> H+ + NADH + Imidazole-4-acetate | inside | 1.2.1.3 | TGME49_288450 or TGME49_264000 | -
R08193__in: N-Acetyl-D-glucosamine 6-phosphate <=> N-Acetyl-alpha-D-glucosamine 1-phosphate | N-Acetyl-D-glucosamine 6-phosphate <-> N-Acetyl-alpha-D-glucosamine 1-phosphate | inside | 5.4.2.3 | TGME49_264650 | -
R01388__in: D-Glycerate + NAD+ <=> Hydroxypyruvate + NADH + H+ | D-Glycerate + NAD+ <-> H+ + NADH + Hydroxypyruvate | inside | 1.1.1.81, 1.1.1.29, 1.1.1.26 | TGME49_214760 | -
R11176__in: N-Methylmyosmine + H2O <=> Pseudooxynicotine | H2O + N-Methylmyosmine <-> Pseudooxynicotine | inside | - | - | -
R00508__in: 3'-Phosphoadenylyl sulfate + H2O <=> Adenylyl sulfate + Orthophosphate | H2O + 3'-Phosphoadenylyl sulfate <-> Orthophosphate + Adenylyl sulfate | inside | 3.1.3.7 | TGME49_223672 | -
R00529__in: ATP + Sulfate <=> Diphosphate + Adenylyl sulfate | ATP + Sulfate <-> Diphosphate + Adenylyl sulfate | inside | 2.7.7.4 | TGME49_282230 | -
R00184__in: P1,P4-Bis(5'-adenosyl)tetraphosphate + H2O <=> ATP + AMP | H2O + P1,P4-Bis(5'-adenosyl)tetraphosphate <-> AMP + ATP | inside | 3.6.1.61, 3.6.1.17 | TGME49_214780 | -
R04137__in: 3-Hydroxyisovaleryl-CoA <=> 3-Methylcrotonyl-CoA + H2O | 3-Hydroxyisovaleryl-CoA <-> H2O + 3-Methylcrotonyl-CoA | inside | 4.2.1.17 | TGME49_242390 or TGME49_317705 | -
R06520__in: Sphinganine 1-phosphate + H2O <=> Sphinganine + Orthophosphate | H2O + Sphinganine 1-phosphate <-> Sphinganine + Orthophosphate | inside | 3.1.3.4 | TGME49_230690 or TGME49_247360 | -
R02978__in: Sphinganine + NADP+ <=> 3-Dehydrosphinganine + NADPH + H+ | Sphinganine + NADP+ <-> H+ + 3-Dehydrosphinganine + NADPH | inside | 1.1.1.102 | TGME49_304470 | -
R01431__in: Xylitol + NADP+ <=> D-Xylose + NADPH + H+ | Xylitol + NADP+ <-> H+ + NADPH + D-Xylose | inside | 1.1.1.21, 1.1.1.307 | TGME49_281620 or TGME49_270100 | -
R01326__in: ATP + D-Mannose <=> ADP + D-Mannose 6-phosphate | ATP + D-Mannose <-> ADP + D-Mannose 6-phosphate | inside | 2.7.1.1, 2.7.1.7 | TGME49_265450 | -
R01818__in: D-Mannose 6-phosphate <=> D-Mannose 1-phosphate | D-Mannose 6-phosphate <-> D-Mannose 1-phosphate | inside | 5.4.2.8 | TGME49_239710 | -
R00885__in: GTP + D-Mannose 1-phosphate <=> Diphosphate + GDP-mannose | GTP + D-Mannose 1-phosphate <-> Diphosphate + GDP-mannose | inside | 2.7.7.13 | TGME49_257960 | -
R00888__in: GDP-mannose <=> GDP-4-dehydro-6-deoxy-D-mannose + H2O | GDP-mannose <-> H2O + GDP-4-dehydro-6-deoxy-D-mannose | inside | 4.2.1.47 | TGME49_238940 | -
R05692__in: GDP-L-fucose + NADP+ <=> GDP-4-dehydro-6-deoxy-D-mannose + NADPH + H+ | GDP-L-fucose + NADP+ <-> H+ + NADPH + GDP-4-dehydro-6-deoxy-D-mannose | inside | 1.1.1.271 | TGME49_286220 | -
R00847__in: ATP + Glycerol <=> ADP + sn-Glycerol 3-phosphate | ATP + Glycerol <-> sn-Glycerol 3-phosphate + ADP | inside | 2.7.1.30 | ALV5 [TGME49_275670] | -
R01664__in: dCMP + H2O <=> Deoxycytidine + Orthophosphate | H2O + dCMP <-> Deoxycytidine + Orthophosphate | inside | 3.1.3.89, 3.1.3.5 | TGME49_216810 or TGME49_309290 or TGME49_239620 | -
R03184__in: L-Gulono-1,4-lactone + Oxygen <=> L-xylo-Hexulonolactone + Hydrogen peroxide | Oxygen + L-Gulono-1,4-lactone <-> L-xylo-Hexulonolactone + Hydrogen peroxide | inside | 1.1.3.8 | TGME49_205740 | -
R00647__in: Ascorbate <=> L-xylo-Hexulonolactone | Ascorbate <-> L-xylo-Hexulonolactone | inside | 1.1.3.8 | TGME49_205740 | -
R04209__in: 1-(5-Phospho-D-ribosyl)-5-amino-4-imidazolecarboxylate <=> Aminoimidazole ribotide + CO2 | 1-(5-Phospho-D-ribosyl)-5-amino-4-imidazolecarboxylate <-> Aminoimidazole ribotide + CO2 | inside | 4.1.1.21 | TGME49_240220 or TGME49_244470 or TGME49_290620 or TGME49_239050 or TGME49_225028 or TGME49_217360 or TGME49_242790 or TGME49_321410 | -
R00451__in: meso-2,6-Diaminoheptanedioate <=> L-Lysine + CO2 | meso-2,6-Diaminoheptanedioate <-> L-Lysine + CO2 | inside | 4.1.1.20 | TGME49_278740 | -
R00462__in: L-Lysine <=> Cadaverine + CO2 | L-Lysine <-> Cadaverine + CO2 | inside | 4.1.1.18 | TGME49_266450 or TGME49_236570 | -
R03674__in: L-Dopachrome <=> 5,6-Dihydroxyindole + CO2 | L-Dopachrome <-> 5,6-Dihydroxyindole + CO2 | inside | - | - | -
R03508__in: 1-(2-Carboxyphenylamino)-1-deoxy-D-ribulose 5-phosphate <=> Indoleglycerol phosphate + CO2 + H2O | 1-(2-Carboxyphenylamino)-1-deoxy-D-ribulose 5-phosphate <-> H2O + Indoleglycerol phosphate + CO2 | inside | 4.1.1.48 | TGME49_207180 | -
R00428__in: GTP + H2O <=> Formamidopyrimidine nucleoside triphosphate | H2O + GTP <-> Formamidopyrimidine nucleoside triphosphate | inside | 3.5.4.16 | TGME49_253780 | -
R05046__in: Formamidopyrimidine nucleoside triphosphate + H2O <=> 2,5-Diaminopyrimidine nucleoside triphosphate + Formate | H2O + Formamidopyrimidine nucleoside triphosphate <-> 2,5-Diaminopyrimidine nucleoside triphosphate + Formate | inside | 3.5.4.16 | TGME49_253780 | -
R02382__in: Tyramine + H2O + Oxygen <=> 4-Hydroxyphenylacetaldehyde + Ammonia + Hydrogen peroxide | H2O + Oxygen + Tyramine <-> Ammonia + 4-Hydroxyphenylacetaldehyde + Hydrogen peroxide | inside | 1.4.3.4, 1.4.9.2, 1.4.3.21 | LSD1 [TGME49_242415] | -
R07939__in: Caffeine + NADPH + Oxygen + H+ <=> 1,7-Dimethylxanthine + NADP+ + Formaldehyde + H2O | Oxygen + H+ + Caffeine + NADPH <-> H2O + Formaldehyde + NADP+ + 1,7-Dimethylxanthine | inside | 1.14.13.179, 1.14.14.1 | TGME49_315770 | -
R07945__in: 1,7-Dimethylxanthine <=> 1,7-Dimethyluric acid | 1,7-Dimethylxanthine <-> 1,7-Dimethyluric acid | inside | 1.14.14.1 | TGME49_315770 | -
R07943__in: 1,7-Dimethylxanthine <=> 1-Methylxanthine | 1,7-Dimethylxanthine <-> 1-Methylxanthine | inside | 1.14.14.1 | TGME49_315770 | -
R12421__in: Fumiquinazoline C <=> Fumiquinazoline D | Fumiquinazoline C <-> Fumiquinazoline D | inside | - | - | -
R00087__in: ATP + H2O <=> AMP + Diphosphate | H2O + ATP <-> Diphosphate + AMP | inside | 3.6.1.9, 3.6.1.8 | TGME49_225810 or TGME49_202300 | -
R00086__in: ATP + H2O <=> ADP + Orthophosphate | H2O + ATP <-> ADP + Orthophosphate | inside | 3.6.1.8, 3.6.1.5, 3.6.1.15 | TGME49_277720 or TGME49_307800 or TGME49_277240 or TGME49_278882 or TGME49_277270 or TGME49_299250 or TGME49_225290 | -
R05286__in: Chloroacetaldehyde + NAD+ + H2O <=> Chloroacetic acid + NADH + H+ | H2O + NAD+ + Chloroacetaldehyde <-> H+ + NADH + Chloroacetic acid | inside | 1.2.1.3 | TGME49_264000 or TGME49_288450 | -
R08361__in: Trypanothione + Tryparedoxin disulfide <=> Trypanothione disulfide + Tryparedoxin | Trypanothione + Tryparedoxin disulfide <-> Trypanothione disulfide + Tryparedoxin | inside | - | - | -
R08358__in: Trypanothione + Dehydroascorbate <=> Trypanothione disulfide + Ascorbate | Trypanothione + Dehydroascorbate <-> Trypanothione disulfide + Ascorbate | inside | - | - | -
R03186__in: 2 Monodehydroascorbate <=> Dehydroascorbate + Ascorbate | 2 Monodehydroascorbate <-> Ascorbate + Dehydroascorbate | inside | 1.11.1.11 | - | -
R00095__in: NAD+ + 2 Ascorbate <=> NADH + 2 Monodehydroascorbate + H+ | NAD+ + 2 Ascorbate <-> H+ + NADH + 2 Monodehydroascorbate | inside | 1.6.5.4 | TGME49_255890 | -
R07447__in: 22alpha-Hydroxy-campest-4-en-3-one + NADPH + H+ <=> 22alpha-Hydroxy-5alpha-campestan-3-one + NADP+ | H+ + NADPH + 22alpha-Hydroxy-campest-4-en-3-one <-> NADP+ + 22alpha-Hydroxy-5alpha-campestan-3-one | inside | 1.3.1.22 | TGME49_304480 | -
R01324__in: Citrate <=> Isocitrate | Citrate <-> Isocitrate | inside | 4.2.1.3 | TGME49_226730 | -
R01899__in: Isocitrate + NADP+ <=> Oxalosuccinate + NADPH + H+ | NADP+ + Isocitrate <-> H+ + Oxalosuccinate + NADPH | inside | 1.1.1.42 | TGME49_313140 or TGME49_266760 | -
R04162__in: 2-Acyl-1-alkyl-sn-glycero-3-phosphate + H2O <=> 1-Alkyl-2-acylglycerol + Orthophosphate | H2O + 2-Acyl-1-alkyl-sn-glycero-3-phosphate <-> 1-Alkyl-2-acylglycerol + Orthophosphate | inside | 3.1.3.4 | TGME49_230690 or TGME49_247360 | -
R06364__in: CDP-ethanolamine + 1-Alkyl-2-acylglycerol <=> CMP + 1-Alkyl-2-acylglycerophosphoethanolamine | 1-Alkyl-2-acylglycerol + CDP-ethanolamine <-> CMP + 1-Alkyl-2-acylglycerophosphoethanolamine | inside | 2.7.8.1 | TGME49_261760 | -
R01251__in: L-Proline + NADP+ <=> (S)-1-Pyrroline-5-carboxylate + NADPH + H+ | NADP+ + L-Proline <-> H+ + NADPH + (S)-1-Pyrroline-5-carboxylate | inside | 1.5.1.2 | TGME49_236070 | -
R01248__in: L-Proline + NAD+ <=> (S)-1-Pyrroline-5-carboxylate + NADH + H+ | NAD+ + L-Proline <-> H+ + NADH + (S)-1-Pyrroline-5-carboxylate | inside | 1.5.1.2 | TGME49_236070 or TGME49_271610 | -
R09885__in: 9alpha-Hydroxyandrosta-1,4-diene-3,17-dione <=> 3-Hydroxy-9,10-secoandrosta-1,3,5(10)-triene-9,17-dione | 9alpha-Hydroxyandrosta-1,4-diene-3,17-dione <-> 3-Hydroxy-9,10-secoandrosta-1,3,5(10)-triene-9,17-dione | inside | - | - | -
R10792__in: 3alpha-Hydroxy-3,5-dihydromonacolin L acid <=> Monacolin L acid + H2O | 3alpha-Hydroxy-3,5-dihydromonacolin L acid <-> H2O + Monacolin L acid | inside | 1.14.14.124 | - | -
R01931__in: Thiosulfate + Cyanide ion <=> Sulfite + Thiocyanate | Thiosulfate + Cyanide ion <-> Sulfite + Thiocyanate | inside | 2.8.1.1 | TGME49_314422 | -
R00533__in: Sulfite + Oxygen + H2O <=> Sulfate + Hydrogen peroxide | H2O + Oxygen + Sulfite <-> Sulfate + Hydrogen peroxide | inside | 1.8.3.1 | TGME49_295720 | -
R02124__in: Retinol + NAD+ <=> Retinal + NADH + H+ | NAD+ + Retinol <-> H+ + Retinal + NADH | inside | 1.1.1.105, 1.1.1.1 | TGME49_311780 | -
R02123__in: Retinal + NAD+ + H2O <=> Retinoate + NADH + H+ | H2O + Retinal + NAD+ <-> H+ + NADH + Retinoate | inside | 1.2.1.36 | TGME49_222160 | -
R02088__in: dAMP + H2O <=> Deoxyadenosine + Orthophosphate | H2O + dAMP <-> Deoxyadenosine + Orthophosphate | inside | 3.1.3.89, 3.1.3.5 | TGME49_309290 or TGME49_216810 or TGME49_239620 | -
R01968__in: dGMP + H2O <=> Deoxyguanosine + Orthophosphate | dGMP + H2O <-> Orthophosphate + Deoxyguanosine | inside | 3.1.3.89, 3.1.3.5 | TGME49_216810 or TGME49_309290 or TGME49_239620 | -
R04890__in: 3-Methoxytyramine + H2O + Oxygen <=> 3-Methoxy-4-hydroxyphenylacetaldehyde + Hydrogen peroxide + Ammonia | H2O + Oxygen + 3-Methoxytyramine <-> Ammonia + 3-Methoxy-4-hydroxyphenylacetaldehyde + Hydrogen peroxide | inside | 1.4.3.4 | LSD1 [TGME49_242415] | -
R03139__in: 1,3-Diaminopropane + Oxygen + H2O <=> 3-Aminopropanal + Ammonia + Hydrogen peroxide | 1,3-Diaminopropane + H2O + Oxygen <-> 3-Aminopropanal + Ammonia + Hydrogen peroxide | inside | 1.4.3.21, 1.4.3.22 | TGME49_286782 | -
R07043__in: 15(S)-HPETE <=> 11H-14,15-EETA | 15(S)-HPETE <-> 11H-14,15-EETA | inside | 1.14.14.1 | TGME49_315770 | -
R07045__in: 11H-14,15-EETA + H2O <=> 11,14,15-THETA | H2O + 11H-14,15-EETA <-> 11,14,15-THETA | inside | 1.14.14.1 | TGME49_315770 | -
R02975__in: 7,8-Dihydrobiopterin + NADP+ <=> Sepiapterin + NADPH + H+ | NADP+ + 7,8-Dihydrobiopterin <-> Sepiapterin + H+ + NADPH | inside | 1.1.1.184, 1.1.1.153 | TGME49_306450 or TGME49_231920 or TGME49_290890 | -
R01909__in: ATP + Pyridoxine <=> ADP + Pyridoxine phosphate | ATP + Pyridoxine <-> ADP + Pyridoxine phosphate | inside | 2.7.1.35 | TGME49_297080 or TGME49_214300 | -
R12433__in: ATP + (R)-Lipoate + Glycine cleavage system H <=> Lipoylprotein + AMP + Diphosphate | Glycine cleavage system H + ATP + (R)-Lipoate <-> Diphosphate + AMP + Lipoylprotein | inside | 6.3.1.20 | TGME49_271820 | -
R03968__in: alpha-Isopropylmalate <=> 2-Isopropylmaleate + H2O | alpha-Isopropylmalate <-> H2O + 2-Isopropylmaleate | inside | 4.2.1.33 | TGME49_203900 | -
R04001__in: (2R,3S)-3-Isopropylmalate <=> 2-Isopropylmaleate + H2O | (2R,3S)-3-Isopropylmalate <-> H2O + 2-Isopropylmaleate | inside | 4.2.1.33 | TGME49_203900 | -
R03067__in: 6-Hydroxymethyl-7,8-dihydropterin diphosphate + 4-Aminobenzoate <=> Diphosphate + Dihydropteroate | 6-Hydroxymethyl-7,8-dihydropterin diphosphate + 4-Aminobenzoate <-> Diphosphate + Dihydropteroate | inside | 2.5.1.15 | TGME49_259550 | -
R03066__in: 6-(Hydroxymethyl)-7,8-dihydropterin + 4-Aminobenzoate <=> Dihydropteroate + H2O | 6-(Hydroxymethyl)-7,8-dihydropterin + 4-Aminobenzoate <-> H2O + Dihydropteroate | inside | 2.5.1.15 | TGME49_259550 | -
R07316__in: Carbamate <=> Ammonia + CO2 | Carbamate <-> Ammonia + CO2 | inside | 4.2.1.104, 3.5.1.110 | - | -
R07042__in: 15(S)-HPETE <=> 15H-11,12-EETA | 15(S)-HPETE <-> 15H-11,12-EETA | inside | 1.14.14.1 | TGME49_315770 | -
R07044__in: 15H-11,12-EETA + H2O <=> 11,12,15-THETA | 15H-11,12-EETA + H2O <-> 11,12,15-THETA | inside | 1.14.14.1 | TGME49_315770 | -
R09030__in: D-Allose 6-phosphate <=> D-Allulose 6-phosphate | D-Allose 6-phosphate <-> D-Allulose 6-phosphate | inside | 5.3.1.6 | TGME49_239310 | -
R04286__in: 7,8-Dihydroneopterin 3'-triphosphate <=> 6-Pyruvoyltetrahydropterin + Triphosphate | 7,8-Dihydroneopterin 3'-triphosphate <-> Triphosphate + 6-Pyruvoyltetrahydropterin | inside | 4.2.3.12 | TGME49_305800 | -
R11763__in: 6-(1'-Hydroxy-2'-oxopropyl)-tetrahydropterin + NADP+ <=> 6-Pyruvoyltetrahydropterin + NADPH + H+ | NADP+ + 6-(1'-Hydroxy-2'-oxopropyl)-tetrahydropterin <-> H+ + NADPH + 6-Pyruvoyltetrahydropterin | inside | 1.1.1.213, 1.1.1.153 | TGME49_231920 | -
R04285__in: 6-Lactoyl-5,6,7,8-tetrahydropterin + NADP+ <=> 6-Pyruvoyltetrahydropterin + NADPH + H+ | 6-Lactoyl-5,6,7,8-tetrahydropterin + NADP+ <-> H+ + NADPH + 6-Pyruvoyltetrahydropterin | inside | 1.1.1.220, 1.1.1.21, 1.1.1.184 | TGME49_290890 or TGME49_270100 or TGME49_306450 or TGME49_281620 | -
R08208__in: Tetrahydrobiopterin + 2 NADP+ <=> 6-Pyruvoyltetrahydropterin + 2 NADPH + 2 H+ | Tetrahydrobiopterin + 2 NADP+ <-> 2 H+ + 2 NADPH + 6-Pyruvoyltetrahydropterin | inside | 1.1.1.153 | TGME49_231920 | -
R00127__in: ATP + AMP <=> 2 ADP | AMP + ATP <-> 2 ADP | inside | 2.7.4.3 | TGME49_258640 or TGME49_224900 or TGME49_233400 or TGME49_288320 | -
R02957__in: D-Glucuronolactone + NAD+ + 2 H2O <=> D-Glucarate + NADH + H+ | D-Glucuronolactone + 2 H2O + NAD+ <-> H+ + NADH + D-Glucarate | inside | 1.2.1.3 | TGME49_264000 or TGME49_288450 | -
R05483__in: 1,2,4-Trichlorobenzene + Hydrochloric acid <=> 1,3,4,6-Tetrachloro-1,4-cyclohexadiene | Hydrochloric acid + 1,2,4-Trichlorobenzene <-> 1,3,4,6-Tetrachloro-1,4-cyclohexadiene | inside | - | - | -
R03595__in: ATP + Hydrogen selenide + H2O <=> AMP + Selenophosphoric acid + Orthophosphate | H2O + ATP + Hydrogen selenide <-> AMP + Selenophosphoric acid + Orthophosphate | inside | 2.7.9.3 | TGME49_280560 | -
R01579__in: D-Glutamine + H2O <=> D-Glutamate + Ammonia | H2O + D-Glutamine <-> Ammonia + D-Glutamate | inside | 3.5.1.2, 3.5.1.35, 3.5.1.38 | TGME49_281490 | -
R12335__in: 1-Carboxybiuret <=> Biuret + CO2 | 1-Carboxybiuret <-> CO2 + Biuret | inside | - | - | -
R02670__in: 2 3-Hydroxyanthranilate + 4 Oxygen <=> Cinnavalininate + 2 Superoxide + 2 Hydrogen peroxide + 2 H+ | 4 Oxygen + 2 3-Hydroxyanthranilate <-> 2 H+ + 2 Superoxide + Cinnavalininate + 2 Hydrogen peroxide | inside | 1.11.1.21, 1.11.1.6 | TGME49_232250 | -
R01334__in: 2-Phosphoglycolate + H2O <=> Glycolate + Orthophosphate | H2O + 2-Phosphoglycolate <-> Glycolate + Orthophosphate | inside | 3.1.3.18 | TGME49_289980 or TGME49_209870 | -
R03738__in: 3-alpha(S)-Strictosidine + H2O <=> Tryptamine + Secologanin | H2O + 3-alpha(S)-Strictosidine <-> Tryptamine + Secologanin | inside | 4.3.3.2 | TGME49_289580 | -
R02173__in: Tryptamine + H2O + Oxygen <=> Indole-3-acetaldehyde + Ammonia + Hydrogen peroxide | Tryptamine + H2O + Oxygen <-> Indole-3-acetaldehyde + Ammonia + Hydrogen peroxide | inside | 1.4.3.4, 1.4.3.22 | LSD1 [TGME49_242415] or TGME49_286782 | -
R02678__in: Indole-3-acetaldehyde + NAD+ + H2O <=> Indole-3-acetate + NADH + H+ | Indole-3-acetaldehyde + H2O + NAD+ <-> H+ + NADH + Indole-3-acetate | inside | 1.2.1.3 | TGME49_288450 or TGME49_264000 | -
R07770__in: ATP + (R)-Lipoate <=> Diphosphate + Lipoyl-AMP | ATP + (R)-Lipoate <-> Diphosphate + Lipoyl-AMP | inside | 6.3.1.20 | TGME49_271820 | -
R04674__in: N-Methylhistamine + H2O + Oxygen <=> Methylimidazole acetaldehyde + Ammonia + Hydrogen peroxide | H2O + Oxygen + N-Methylhistamine <-> Ammonia + Methylimidazole acetaldehyde + Hydrogen peroxide | inside | 1.4.3.4, 1.4.3.22 | LSD1 [TGME49_242415] or TGME49_286782 | -
R00511__in: CMP + H2O <=> Cytidine + Orthophosphate | H2O + CMP <-> Orthophosphate + Cytidine | inside | 3.1.3.91, 3.1.3.5 | TGME49_216810 or TGME49_239620 | -
R00517__in: GTP + Cytidine <=> GDP + CMP | GTP + Cytidine <-> CMP + GDP | inside | 2.7.1.48 | TGME49_316700 | -
R00513__in: ATP + Cytidine <=> ADP + CMP | ATP + Cytidine <-> CMP + ADP | inside | 2.7.1.213, 2.7.1.48 | TGME49_316700 | -
R07429__in: Campest-4-en-3-one + NADPH + H+ <=> 5alpha-Campestan-3-one + NADP+ | H+ + NADPH + Campest-4-en-3-one <-> NADP+ + 5alpha-Campestan-3-one | inside | 1.3.1.22 | TGME49_304480 | -
R07384__in: O-1-Alk-1-enyl-2-acyl-sn-glycero-3-phosphoethanolamine + CMP <=> 1-Alkenyl-2-acylglycerol + CDP-ethanolamine | CMP + O-1-Alk-1-enyl-2-acyl-sn-glycero-3-phosphoethanolamine <-> 1-Alkenyl-2-acylglycerol + CDP-ethanolamine | inside | 2.7.8.1 | TGME49_261760 | -
R01793__in: Dihydrobiopterin + NADH + H+ <=> Tetrahydrobiopterin + NAD+ | H+ + NADH + Dihydrobiopterin <-> Tetrahydrobiopterin + NAD+ | inside | 1.5.1.34 | TGME49_285750 | -
R01794__in: Dihydrobiopterin + NADPH + H+ <=> Tetrahydrobiopterin + NADP+ | H+ + NADPH + Dihydrobiopterin <-> Tetrahydrobiopterin + NADP+ | inside | 1.5.1.34 | TGME49_285750 | -
R01813__in: Tetrahydrobiopterin + NADP+ <=> 6-Lactoyl-5,6,7,8-tetrahydropterin + NADPH + H+ | Tetrahydrobiopterin + NADP+ <-> H+ + 6-Lactoyl-5,6,7,8-tetrahydropterin + NADPH | inside | 1.1.1.153 | TGME49_231920 | -
R01814__in: Tetrahydrobiopterin + L-Tryptophan + Oxygen <=> 5-Hydroxy-L-tryptophan + Dihydrobiopterin + H2O | Oxygen + Tetrahydrobiopterin + L-Tryptophan <-> H2O + 5-Hydroxy-L-tryptophan + Dihydrobiopterin | inside | 1.14.16.4 | TGME49_212710 or AAH1 [TGME49_287510] or AAH2 [TGME49_212740] | -
R04734__in: 4a-Hydroxytetrahydrobiopterin <=> Dihydrobiopterin + H2O | 4a-Hydroxytetrahydrobiopterin <-> H2O + Dihydrobiopterin | inside | 4.2.1.96 | TGME49_286410 or TGME49_226010 | -
R01795__in: Tetrahydrobiopterin + L-Phenylalanine + Oxygen <=> Dihydrobiopterin + L-Tyrosine + H2O | Oxygen + Tetrahydrobiopterin + L-Phenylalanine <-> H2O + L-Tyrosine + Dihydrobiopterin | inside | 1.14.16.1 | AAH1 [TGME49_287510] or AAH2 [TGME49_212740] or TGME49_212710 | -
R07211__in: L-Phenylalanine + Tetrahydrobiopterin + Oxygen <=> L-Tyrosine + 4a-Hydroxytetrahydrobiopterin | Oxygen + Tetrahydrobiopterin + L-Phenylalanine <-> 4a-Hydroxytetrahydrobiopterin + L-Tyrosine | inside | 1.14.16.1 | AAH1 [TGME49_287510] or TGME49_212710 or AAH2 [TGME49_212740] | -
R07213__in: L-Tryptophan + Tetrahydrobiopterin + Oxygen <=> 5-Hydroxy-L-tryptophan + 4a-Hydroxytetrahydrobiopterin | Oxygen + Tetrahydrobiopterin + L-Tryptophan <-> 4a-Hydroxytetrahydrobiopterin + 5-Hydroxy-L-tryptophan | inside | 1.14.16.4 | AAH1 [TGME49_287510] or TGME49_212710 or AAH2 [TGME49_212740] | -
R11764__in: Tetrahydrobiopterin + NADP+ <=> 6-(1'-Hydroxy-2'-oxopropyl)-tetrahydropterin + NADPH + H+ | Tetrahydrobiopterin + NADP+ <-> H+ + NADPH + 6-(1'-Hydroxy-2'-oxopropyl)-tetrahydropterin | inside | 1.1.1.21 | TGME49_270100 or TGME49_281620 | -
R00619__in: ATP + Thiamine <=> AMP + Thiamin diphosphate | ATP + Thiamine <-> AMP + Thiamin diphosphate | inside | 2.7.6.2 | TGME49_215250 | -
R11319__in: Thiamin diphosphate + ADP <=> Thiamin triphosphate + AMP | Thiamin diphosphate + ADP <-> Thiamin triphosphate + AMP | inside | 2.7.4.3 | TGME49_281970 or TGME49_288320 or TGME49_233400 or TGME49_307603 or TGME49_230460 or TGME49_258640 or TGME49_224900 or TGME49_269050 | -
R00615__in: Thiamin diphosphate + H2O <=> Thiamin monophosphate + Orthophosphate | H2O + Thiamin diphosphate <-> Thiamin monophosphate + Orthophosphate | inside | 3.6.1.15 | TGME49_277720 or TGME49_225290 or TGME49_277270 or TGME49_277240 or TGME49_278882 | -
R02135__in: Thiamin monophosphate + H2O <=> Thiamine + Orthophosphate | H2O + Thiamin monophosphate <-> Thiamine + Orthophosphate | inside | 3.1.3.100, 3.1.3.1, 3.1.3.2 | TGME49_228160 or TGME49_265830 or GAP50 [TGME49_219320] or TGME49_297650 or IMC2A [TGME49_228170] | -
R00189__in: ATP + Deamino-NAD+ + Ammonia <=> AMP + Diphosphate + NAD+ | Ammonia + ATP + Deamino-NAD+ <-> Diphosphate + AMP + NAD+ | inside | 6.3.1.5, 6.3.5.1 | TGME49_269800 | -
R09992__in: 2,3-Epoxymenaquinone + Dithiothreitol <=> Menaquinone + Oxidized dithiothreitol + H2O | Dithiothreitol + 2,3-Epoxymenaquinone <-> H2O + Menaquinone + Oxidized dithiothreitol | inside | 1.17.4.4 | TGME49_249760 or TGME49_203720 | -
R03511__in: Phylloquinone + Oxidized dithiothreitol + H2O <=> Vitamin K1 epoxide + Dithiothreitol | H2O + Phylloquinone + Oxidized dithiothreitol <-> Dithiothreitol + Vitamin K1 epoxide | inside | 1.17.4.4 | TGME49_249760 or TGME49_203720 | -
R03005__in: ATP + Nicotinate D-ribonucleotide <=> Diphosphate + Deamino-NAD+ | ATP + Nicotinate D-ribonucleotide <-> Diphosphate + Deamino-NAD+ | inside | 2.7.7.18, 2.7.7.1 | TGME49_305840 | -
R03004__in: Deamino-NAD+ + H2O <=> AMP + Nicotinate D-ribonucleotide | H2O + Deamino-NAD+ <-> AMP + Nicotinate D-ribonucleotide | inside | 3.6.1.9, 3.6.1.22 | TGME49_202300 or TGME49_225810 | -